# 2-Oxocarboxylic acid metabolism - Pediococcus siamensis
KEGG pathway psis01210
Organism: Pediococcus siamensis (Prokaryotes > Bacteria > Bacilli > Pediococcus)
The steps and any description are KEGG's general ones. This genome's genes are matched to them by orthology.
Only part of this genome's gene assignments is listed here.
Class: Pathway map

2-Oxocarboxylic acids, also called 2-oxo acids and alpha-keto acids, are the most elementary set of metabolites that includes pyruvate (2-oxopropanoate), 2-oxobutanoate, oxaloacetate (2-oxosuccinate) and 2-oxoglutarate. This diagram illustrates the architecture of chain extension and modification reaction modules for 2-oxocarboxylic acids. The chain extension module RM001 is a tricarboxylic pathway where acetyl-CoA derived carbon is used to extend the chain length by one. The chain modification modules RM002 (including RM032) and RM033, together with a reductive amination step (RC00006 or RC00036), generate basic and branched-chain amino acids, respectively. The modification module RM030 is used in the biosynthesis of glucosinolates, a class of plant secondary metabolites, for conversion to oxime followed by addition of thio-glucose moiety. Furthermore, the chain extension from 2-oxoadipate to 2-oxosuberate is followed by coenzyme B biosynthesis in methonogenic archaea.

## Reactions
  L-Aspartate => 4-Phospho-L-aspartate. ATP + L-Aspartate <=> ADP + 4-Phospho-L-aspartate (R00480, EC 2.7.2.4). Catalysed by aspartate kinase: ACLJJ6_01395.
